One subsystem of OptFlux repository model iYL1228, a genome-scale metabolic model of Klebsiella pneumoniae subsp. pneumoniae MGH 78578: 22 reactions and 32 genes.

1. enolase, EC 4.2.1.11
   D-Glycerate 2-phosphate ⇌ H2O + Phosphoenolpyruvate  (cytoplasm)
   Genes: KPN_03123

2. pyruvate kinase, EC 2.7.1.40
   ADP + H+ + Phosphoenolpyruvate → ATP + Pyruvate  (cytoplasm)
   Genes: KPN_02369 or KPN_01093 or KPN_02133

3. pyruvate dehydrogenase, EC 1.2.1, 1.2.1.51, 1.2.4.1
   Coenzyme A + Nicotinamide adenine dinucleotide + Pyruvate → Acetyl-CoA + CO2 + Nicotinamide adenine dinucleotide - reduced  (cytoplasm)
   Genes: KPN_00120 and KPN_00118 and KPN_00119

4. phosphoenolpyruvate synthase, EC 2.7.9.2
   ATP + H2O + Pyruvate → AMP + 2 H+ + Phosphoenolpyruvate + Phosphate  (cytoplasm)
   Genes: KPN_02160

5. Glucose-1-phosphatase, EC 3.1.3.10
   D-Glucose 1-phosphate + H2O → D-Glucose + Phosphate  (periplasm)
   Genes: KPN_01027

6. phosphoglycerate mutase, EC 5.4.2.1, 5.4.2.11, 5.4.2.12
   D-Glycerate 2-phosphate ⇌ 3-Phospho-D-glycerate  (cytoplasm)
   Genes: KPN_00768 or KPN_04850 or KPN_03956

7. phosphoglycerate kinase, EC 2.7.2.3
   3-Phospho-D-glycerate + ATP ⇌ 3-Phospho-D-glyceroyl phosphate + ADP  (cytoplasm)
   Genes: KPN_03355

8. glyceraldehyde-3-phosphate dehydrogenase, EC 1.2.1.12, 1.2.1.59
   Glyceraldehyde 3-phosphate + Nicotinamide adenine dinucleotide + Phosphate ⇌ 3-Phospho-D-glyceroyl phosphate + H+ + Nicotinamide adenine dinucleotide - reduced  (cytoplasm)
   Genes: KPN_01197

9. fructose 6-phosphate aldolase, EC 4.1.2
   D-Fructose 6-phosphate ⇌ Dihydroxyacetone + Glyceraldehyde 3-phosphate  (cytoplasm)
   Genes: KPN_04242

10. fructose-bisphosphate aldolase, EC 4.1.2.13
   D-Fructose 1,6-bisphosphate ⇌ Dihydroxyacetone phosphate + Glyceraldehyde 3-phosphate  (cytoplasm)
   Genes: KPN_03354 or KPN_02549

11. triose-phosphate isomerase, EC 5.3.1.1
   Dihydroxyacetone phosphate ⇌ Glyceraldehyde 3-phosphate  (cytoplasm)
   Genes: KPN_04005 or KPN_01120

12. fructose-bisphosphatase, EC 3.1.3.11
   D-Fructose 1,6-bisphosphate + H2O → D-Fructose 6-phosphate + Phosphate  (cytoplasm)
   Genes: KPN_04626 or KPN_04001

13. phosphofructokinase, EC 2.7.1.11
   ATP + D-Fructose 6-phosphate → ADP + D-Fructose 1,6-bisphosphate + H+  (cytoplasm)
   Genes: KPN_04223 or KPN_02183

14. glucose-6-phosphate isomerase, EC 5.3.1.9
   D-Glucose 6-phosphate ⇌ D-Fructose 6-phosphate  (cytoplasm)
   Genes: KPN_04413

15. glucose-6-phosphate phosphatase, EC 3.1.3.58, 3.1.3.9
   D-Glucose 6-phosphate + H2O → D-Glucose + Phosphate  (cytoplasm)
   Genes: KPN_00856

16. hexokinase (D-glucose:ATP), EC 2.7.1.1, 2.7.1.2
   ATP + D-Glucose → ADP + D-Glucose 6-phosphate + H+  (cytoplasm)
   Genes: KPN_02738

17. 1,4-alpha-glucan branching enzyme (glycogen -> bglycogen), EC 2.4.1.18
   Glycogen C6H10O5 → branching glycogen  (cytoplasm)
   Genes: KPN_03798

18. glycogen phosphorylase, EC 2.4.1.1
   branching glycogen + Phosphate → D-Glucose 1-phosphate  (cytoplasm)
   Genes: KPN_03794 or KPN_03787

19. glucose-1-phosphate adenylyltransferase, EC 2.7.7.27
   ATP + D-Glucose 1-phosphate + H+ → ADPglucose + Diphosphate  (cytoplasm)
   Genes: KPN_03796

20. glycogen synthase (ADPGlc), EC 2.4.1.21
   ADPglucose → ADP + Glycogen C6H10O5 + H+  (cytoplasm)
   Genes: KPN_03795

21. glycogen phosphorylase
   Glycogen C6H10O5 + Phosphate → D-Glucose 1-phosphate  (cytoplasm)
   Genes: KPN_03787 or KPN_03794

22. glycogen debranching enzyme (bglycogen -> glycogen), EC 2.4.1.18
   branching glycogen → Glycogen C6H10O5  (cytoplasm)
   Genes: KPN_03797

Subsystem: Glycolysis/Gluconeogenesis